A KEGG organism pathway
Organism: Cellvibrio sp. KY-YJ-3 (Prokaryotes > Bacteria > other Gammaproteobacteria > Cellvibrio)
Genes are placed on KEGG's reference pathway by orthology. The organism may not use every step.

Reaction sequence 1 (genes listed for only part of it):
1) D-Erythrose 4-phosphate <=> 4-Phospho-D-erythronate. Reaction R01825. No gene is listed for this step.
2) 4-Phospho-D-erythronate <=> 2-Oxo-3-hydroxy-4-phosphobutanoate. 4-Phospho-D-erythronate + NAD+ <=> 2-Oxo-3-hydroxy-4-phosphobutanoate + NADH + H+ (R04210, EC 1.1.1.290). Catalysed by erythronate-4-phosphate dehydrogenase: D0B88_10830.
3) 2-Oxo-3-hydroxy-4-phosphobutanoate <=> O-Phospho-4-hydroxy-L-threonine. O-Phospho-4-hydroxy-L-threonine + 2-Oxoglutarate <=> 2-Oxo-3-hydroxy-4-phosphobutanoate + L-Glutamate (R05085, EC 2.6.1.52). Catalysed by phosphoserine aminotransferase: D0B88_16245.
4) O-Phospho-4-hydroxy-L-threonine => 2-Amino-3-oxo-4-phosphonooxybutyrate. O-Phospho-4-hydroxy-L-threonine + NAD+ <=> 2-Amino-3-oxo-4-phosphonooxybutyrate + NADH + H+ (R05681, EC 1.1.1.262). Catalysed by 4-hydroxythreonine-4-phosphate dehydrogenase: pdxA (D0B88_07230).
5) 2-Amino-3-oxo-4-phosphonooxybutyrate => 3-Amino-2-oxopropyl phosphate. 2-Amino-3-oxo-4-phosphonooxybutyrate <=> 3-Amino-2-oxopropyl phosphate + CO2 (R07406, EC 1.1.1.262). Catalysed by 4-hydroxythreonine-4-phosphate dehydrogenase: pdxA.
6) 3-Amino-2-oxopropyl phosphate => Pyridoxine phosphate. 3-Amino-2-oxopropyl phosphate + 1-Deoxy-D-xylulose 5-phosphate <=> Pyridoxine phosphate + Orthophosphate + 2 H2O (R05838, EC 2.6.99.2). Catalysed by pyridoxine 5-phosphate synthase: D0B88_12740.
7) Pyridoxine phosphate => Pyridoxal phosphate. Pyridoxine phosphate + Oxygen <=> Hydrogen peroxide + Pyridoxal phosphate (R00278, EC 1.4.3.5). Catalysed by pyridoxamine 5'-phosphate oxidase: pdxH (D0B88_09960).

Further reactions:
O-Phospho-4-hydroxy-L-threonine => 4-Hydroxy-L-threonine. O-Phospho-4-hydroxy-L-threonine + H2O <=> 4-Hydroxy-L-threonine + Orthophosphate (R05086, EC 4.2.3.1). Catalysed by threonine synthase: D0B88_15685.
Pyridoxine <=> Pyridoxal. Pyridoxine + Oxygen <=> Pyridoxal + Hydrogen peroxide (R01711, EC 1.4.3.5). Catalysed by pyridoxamine 5'-phosphate oxidase: pdxH.
Pyridoxamine phosphate => Pyridoxal phosphate. Pyridoxamine phosphate + H2O + Oxygen <=> Pyridoxal phosphate + Ammonia + Hydrogen peroxide (R00277, EC 1.4.3.5). Catalysed by pyridoxamine 5'-phosphate oxidase: pdxH.
Pyridoxamine <=> Pyridoxal. Pyridoxamine + H2O + Oxygen <=> Pyridoxal + Ammonia + Hydrogen peroxide (R01710, EC 1.4.3.5). Catalysed by pyridoxamine 5'-phosphate oxidase: pdxH.

The pathway described above: Vitamin B6 metabolism - Cellvibrio sp. KY-YJ-3
KEGG pathway cek00750
Class: Metabolism > Metabolism of cofactors and vitamins
